glyoxylate assimilation in an organism or community that the file does not name
Subsystem of GCA_003086385 (mjrimon/Sulfolobus-panGEM), a genome-scale metabolic model of an organism or community that the file does not name. It holds 3 reactions and 3 genes.
The model file names no subsystems; reactions are grouped by the subsystem or pathway that their identifiers have in BiGG, VMH, KEGG or MetaCyc, so a group may be only a fragment of its pathway.

1. 3-hydroxypropionate:NADP+ oxidoreductase (rxn16149_c0), EC 1.1.1.298
   H+ + NADPH + 3-Oxopropanoate -> NADP + Hydracrylic acid  (cytosol)
   Genes: gp_WP_011278437_1

2. 3-hydroxypropionate:CoA ligase (AMP-forming) (rxn16146_c0), EC 6.2.1.36
   ATP + CoA + Hydracrylic acid -> PPi + AMP + 3-Hydroxypropanoyl-CoA  (cytosol)
   Genes: gp_WP_062421136_1

3. 3-Hydroxypropionyl-CoA hydro-lyase (rxn02181_c0), EC 4.2.1.116
   3-Hydroxypropanoyl-CoA <-> H2O + Acrylyl-CoA  (cytosol)
   Genes: gp_WP_011278446_1 and gp_WP_011278437_1